1,3-dimethylbenzene degradation to 3-methylbenzoate in an organism or community that the file does not name
Subsystem of Rectum.out.p_ctg.gfa.seq.fa.len.linear.fa.bin.313 (ParkinsonLab/ChickenGIT_modeling), a genome-scale metabolic model of an organism or community that the file does not name. It holds 6 reactions and 1 gene.

reaction | equation | compartment | EC | gene rule | PMID
rxn00957_c0: 4-hydroxybenzaldehyde:NAD+ oxidoreductase | H2O + NAD + p-Hydroxybenzaldehyde ⇌ 2 H+ + NADH + 4-Hydroxybenzoate | cytosol | 1.2.1.28 | Rectum_out_p_ctg_gfa_seq_fa_len_linear_f_911841_910588 | -
rxn01032_c0: Benzaldehyde:NAD+ oxidoreductase | H2O + NAD + Benzaldehyde ⇌ 2 H+ + NADH + Benzoate | cytosol | 1.2.1.28 | Rectum_out_p_ctg_gfa_seq_fa_len_linear_f_911841_910588 | -
rxn03601_c0: p-Methylbenzaldehyde:NADP+ oxidoreductase | H2O + NADP + p-Tolualdehyde ⇌ 2 H+ + NADPH + Toluate | cytosol | 1.2.1.7 | Rectum_out_p_ctg_gfa_seq_fa_len_linear_f_911841_910588 | -
rxn03934_c0: rxn03934 | H2O + NADP + o-Tolualdehyde ⇌ 2 H+ + NADPH + o-Toluate | cytosol | 1.2.1.7 | Rectum_out_p_ctg_gfa_seq_fa_len_linear_f_911841_910588 | -
rxn03935_c0: rxn03935 | H2O + NADP + m-Tolualdehyde ⇌ 2 H+ + NADPH + m-toluate | cytosol | 1.2.1.7 | Rectum_out_p_ctg_gfa_seq_fa_len_linear_f_911841_910588 | -
rxn07482_c0: 3-hydroxybenzaldehyde:NAD+ oxidoreductase | H2O + NAD + 3-Hydroxybenzaldehyde ⇌ 2 H+ + NADH + 3-Hydroxybenzoate | cytosol | 1.2.1.28 | Rectum_out_p_ctg_gfa_seq_fa_len_linear_f_911841_910588 | -